Aminobenzoate degradation in Bifidobacteriaceae bacterium NR016
Subsystem of 2026093.4 (emmamglass/bacterialvaginosis_interactions), a genome-scale metabolic model of Bifidobacteriaceae bacterium NR016. It holds 4 reactions and 3 genes.
The model file names no subsystems; reactions are grouped by the subsystem or pathway that their identifiers have in BiGG, VMH, KEGG or MetaCyc, so a group may be only a fragment of its pathway.
Identifiers like lagg:B0E33_10030 are KEGG genes, often of other species, which seem to stand in for this genome's matching genes.

1. nitrosobenzene:NADP+ oxidoreductase, EC 1.7.1.-
   Nitrobenzol + NADPH + H+ ⇌ Nitrosobenzene + H2O + NADP  (cytosol)
   Genes: ag:AAK26512

2. hydroxylaminobenzene:NADP+ oxidoreductase, EC 1.7.1.-
   NADPH + H+ + Nitrosobenzene ⇌ N-Hydroxyarylamine + NADP  (cytosol)
   Genes: ag:AAK26512

3. Acylamide aminohydrolase, EC 3.5.1.4
   Benzamide + H2O → Benzoate + NH3  (cytosol)
   Genes: lagg:B0E33_10030

4. vanillin:NAD oxidoreductase, EC 1.2.1.67
   Vanillin + H2O + NAD ⇌ Vanillate + NADH + 2 H+  (cytosol)
   Genes: pstg:E8M01_18255